Plant polysaccharide degradation in Escherichia coli KTE15
Subsystem of AGORA2 Escherichia coli KTE15, a genome-scale metabolic model of Escherichia coli KTE15, version 2.01. It holds 5 reactions and 4 genes.

reaction | equation | compartment | EC | gene rule | PMID
UDP-apiose:apigenin 7-O-beta-D-glucoside 2-O-beta-D-apiofuranosyltransferase | Apigenin 7-O-beta-D-glucoside + UDP-apiose <=> Apigenin 7-O-[beta-D-apiosyl-(1->2)-beta-D-glucoside] + proton + UDP | cytosol | - | WCU_RS23295 | -
ATP:L-arabinose 1-phosphotransferase | L-arabinose + ATP <=> ADP + beta-L-Arabinose 1-phosphate | cytosol | - | WCU_RS04600 or WP_000144110.1 | -
a-galactosidase (melibiose) | Water + Melibiose => D-Galactose + D-glucose | cytosol | 3.2.1.22 | WCU_RS03390 | -
a-galactosidase (stachyose) | Water + Stachyose <=> D-Galactose + Raffinose | cytosol | 3.2.1.22 | WCU_RS03390 | -
Raffinose galactohydrolase | Water + Raffinose => D-Galactose + Sucrose | cytosol | 3.2.1.22 | WCU_RS03390 | -

Genes: WCU_RS23295, WCU_RS04600, WP_000144110.1, WCU_RS03390